One subsystem of GCA_000011065.1 (dienerlab/2026_strain_course), a genome-scale metabolic model of an organism or community that the file does not name: 7 reactions and 2 genes.

- H2O + Inositol 1,3-bisphosphate -> 2 H+ + Phosphate + Inositol 1-phosphate in the cytosol. D-myo-Inositol-1,3-bisphosphate 3-phosphohydrolase (EC 3.1.3.64), encoded by AE015928_1_1563.
- D-glucose-6-phosphate <-> Inositol 3-phosphate in the cytosol. 1D-myo-inositol-3-phosphate lyase (isomerizing) (EC 5.5.1.4), encoded by AE015928_1_1564.
- 6-O-phosphonato-alpha-D-glucopyranose <-> Inositol 3-phosphate in the cytosol. 1D-myo-inositol-3-phosphate lyase (isomerizing) (EC 5.5.1.4), encoded by AE015928_1_1564.
- beta-D-Glucose 6-phosphate <-> Inositol 3-phosphate in the cytosol. 1D-myo-inositol-3-phosphate lyase (isomerizing) (EC 5.5.1.4), encoded by AE015928_1_1564.
- H2O + 1-Phosphatidyl-1D-myo-inositol 3-phosphate -> H+ + Phosphate + 1-Phosphatidyl-myo-inositol in the cytosol. 1-Phosphatidyl-1D-myo-inositol 3-phosphate 3-phosphohydrolase (EC 3.1.3.64), encoded by AE015928_1_1563.
- H2O + 1-Phosphatidyl-1D-myo-inositol 3,4-bisphosphate -> H+ + Phosphate + Phosphatidylinositol 4-phosphate in the cytosol. 1-Phosphatidyl-1D-myo-inositol 3,4-bisphosphate 3-phosphohydrolase (EC 3.1.3.64), encoded by AE015928_1_1563.
- H2O + D-glucose-6-phosphate -> Phosphate + L-Inositol in the cytosol. myo-Inositol Synthesis (EC 5.5.1.4), encoded by AE015928_1_1564.

Subsystem: phosphatidylinositol biosynthesis I (bacteria)